Non-homologous end-joining - Bacillus spizizenii TU-B-10
KEGG pathway bst03450
Organism: Bacillus spizizenii TU-B-10 (Prokaryotes > Bacteria > Bacilli > Bacillus)
Derived from the reference map by orthology, which does not show that the pathway is active here.
Class: Genetic Information Processing > Replication and repair

[Genes]
* ykoV (GYO_1665): spore germination DNA repair Ku protein YkoV [K10979]
* ykoU (GYO_1664): spore germination DNA ligase YkoU [K01971; EC 6.5.1.1]
